Cardiolipin Biosynthesis CL(8:0/15:0/20:0/i-20:0) (SMP0231767)

Organism: Homo sapiens
Category: Metabolite Pathway / Metabolic

Description
Cardiolipin (CL) is an important component of the inner mitochondrial membrane where it constitutes about 20% of the total lipid composition. It is essential for the optimal function of numerous enzymes that are involved in mitochondrial energy metabolism (Wikipedia). Cardiolipin biosynthesis occurs mainly in the mitochondria, but there also exists an alternative synthesis route for CDP-diacylglycerol that takes place in the endoplasmic reticulum. This second route may supplement this pathway. All membrane-localized enzymes are coloured dark green in the image. First, dihydroxyacetone phosphate (or glycerone phosphate) from glycolysis is used by the cytosolic enzyme glycerol-3-phosphate dehydrogenase [NAD(+)] to synthesize sn-glycerol 3-phosphate. Second, the mitochondrial outer membrane enzyme glycerol-3-phosphate acyltransferase esterifies an acyl-group to the sn-1 position of sn-glycerol 3-phosphate to form 1-acyl-sn-glycerol 3-phosphate (lysophosphatidic acid or LPA). Third, the enzyme 1-acyl-sn-glycerol-3-phosphate acyltransferase converts LPA into phosphatidic acid (PA or 1,2-diacyl-sn-glycerol 3-phosphate) by esterifying an acyl-group to the sn-2 position of the glycerol backbone. PA is then transferred to the inner mitochondrial membrane to continue cardiolipin synthesis. Fourth, magnesium-dependent phosphatidate cytidylyltransferase catalyzes the conversion of PA into CDP-diacylglycerol. Fifth, CDP-diacylglycerol--glycerol-3-phosphate 3-phosphatidyltransferase synthesizes phosphatidylglycerophosphate (PGP). Sixth, phosphatidylglycerophosphatase and protein-tyrosine phosphatase dephosphorylates PGP to form phosphatidylglycerol (PG). Last, cardiolipin synthase catalyzes the synthesis of cardiolipin by transferring a phosphatidyl group from a second CDP-diacylglycerol to PG. It requires a divalent metal cation cofactor.

Proteins
Glycerol-3-phosphate dehydrogenase [NAD(+)], cytoplasmic (GPD1, P21695); 1-Acyl-sn-glycerol-3-phosphate acyltransferase epsilon (AGPAT5, Q9NUQ2); Phosphatidate cytidylyltransferase 2 (CDS2, O95674); CDP-diacylglycerol--glycerol-3-phosphate 3-phosphatidyltransferase, mitochondrial (PGS1, Q32NB8); Phosphatidylglycerophosphatase and protein-tyrosine phosphatase 1 (PTPMT1, Q8WUK0); Cardiolipin synthase (CRLS1, Q9UJA2); Glycerol-3-phosphate acyltransferase

Genes in the diagram
GPAM

Metabolites
Coenzyme A; Cytidine monophosphate; Cytidine triphosphate; Dihydroxyacetone phosphate; Glycerol 3-phosphate; Hydrogen Ion; LysoPA(8:0/0:0); NAD; NADH; Octanoyl-CoA; PA(8:0/15:0); Pentadecanoyl-CoA; PG(16:0/16:0); Phosphate; Pyrophosphate; Water

Reactions among these elements
1. Dihydroxyacetone phosphate + NADH => Glycerol 3-phosphate + NAD; enzyme: Glycerol-3-phosphate dehydrogenase [NAD(+)], cytoplasmic (GPD1)
2. Octanoyl-CoA + Glycerol 3-phosphate => Coenzyme A + LysoPA(8:0/0:0); enzyme: Glycerol-3-phosphate acyltransferase (GPAM)
3. LysoPA(8:0/0:0) + Pentadecanoyl-CoA => Coenzyme A + PA(8:0/15:0); enzyme: 1-Acyl-sn-glycerol-3-phosphate acyltransferase epsilon

References
PMID 16678169, PMID 21173190, PMID 22409430, PMID 18238778, PMID 16460752, PMID 24549054, PMID 7772607, PMID 14702039, PMID 17974005